One subsystem of 698954.3 (emmamglass/bacterialvaginosis_interactions), a genome-scale metabolic model of Gardnerella vaginalis 6420B: 63 reactions and 51 genes.
The model file names no subsystems; reactions are grouped by the subsystem or pathway that their identifiers have in BiGG, VMH, KEGG or MetaCyc, so a group may be only a fragment of its pathway.
The model names genes by KEGG entries, such as gva:HMPREF0424_0272. These are probably homologs, not this organism's own genes.

1. Atp:Damp Phosphotransferase, EC 2.7.4.11, 2.7.4.3
   dAMP + ATP + H+ ⇌ dADP + ADP  (cytosol)
   Genes: gva:HMPREF0424_0272

2. 2'-Deoxyadenosine 5'-diphosphate:oxidized-thioredoxin, EC 1.17.4.1
   ADP + trdrd ⇌ H2O + dADP + trdox  (cytosol)
   Genes: gvg:HMPREF0421_21333 or kcr:Kcr_0134 or gva:HMPREF0424_0177

3. dATP:pyruvate 2-O-phosphotransferase, EC 2.7.1.40
   Phosphoenolpyruvate + H+ + dADP ⇌ dATP + Pyruvate  (cytosol)
   Genes: gva:HMPREF0424_0607

4. GTP:pyruvate 2-O-phosphotransferase, EC 2.7.1.40
   GDP + Phosphoenolpyruvate + H+ ⇌ Pyruvate + GTP  (cytosol)
   Genes: gva:HMPREF0424_0607

5. dATP:pyruvate O2-phosphotransferase, EC 2.7.1.40
   Phosphoenolpyruvate + H+ + dGDP ⇌ Pyruvate + dGTP  (cytosol)
   Genes: gva:HMPREF0424_0607

6. 2'-Deoxyguanosine 5'-triphosphate diphosphohydrolase, EC 3.6.1.-, 3.6.1.19
   dGTP + H2O → PPi + 2 H+ + dGMP  (cytosol)
   Genes: cst:CLOST_0588 or gva:HMPREF0424_0340

7. Dgmp Phosphotransferase, EC 2.7.4.12, 2.7.4.8
   ATP + H+ + dGMP ⇌ ADP + dGDP  (cytosol)
   Genes: gva:HMPREF0424_0915

8. 2'-Deoxyguanosine 5'-diphosphate:oxidized-thioredoxin, EC 1.17.4.1
   GDP + trdrd ⇌ H2O + dGDP + trdox  (cytosol)
   Genes: gvg:HMPREF0421_21333 or kcr:Kcr_0134 or gva:HMPREF0424_0177

9. 2'-Deoxyguanosine 5'-monophosphate phosphohydrolase, EC 3.1.3.5
   H2O + dGMP → Deoxyguanosine + Phosphate  (cytosol)
   Genes: bana:BARAN1_0251

10. dGTP triphosphohydrolase, EC 3.1.5.1
   H2O + dGTP ⇌ Triphosphate + Deoxyguanosine + H+  (cytosol)
   Genes: gva:HMPREF0424_1051

11. Adenylokinase, EC 2.7.4.3
   ATP + AMP + H+ ⇌ 2 ADP  (cytosol)
   Genes: gva:HMPREF0424_0272

12. 3.6.4.9-RXN, EC 3.6.1.15, 3.6.1.3, 3.6.1.5
   H2O + ATP → ADP + Phosphate + H+  (cytosol)
   Genes: opr:Ocepr_0567 or cmq:B840_02390 or sta:STHERM_c14920 or cki:Calkr_2296

13. Phosphoribosylaminoimidazole-Succinocarboxamide Synthetase, EC 6.3.2.6
   L-Aspartate + 5'-Phosphoribosyl-4-carboxy-5-aminoimidazole + ATP → SAICAR + ADP + Phosphate + 2 H+  (cytosol)
   Genes: gva:HMPREF0424_1030

14. 6-N-(1,2-Dicarboxyethyl)Amp Amp-Lyase, EC 4.3.2.2
   SAICAR ⇌ Fumarate + AICAR  (cytosol)
   Genes: gva:HMPREF0424_0707

15. 6-N-(1,2-dicarboxyethyl)AMP AMP-lyase, EC 4.3.2.2
   Adenylosuccinate ⇌ AMP + Fumarate  (cytosol)
   Genes: gva:HMPREF0424_0707

16. 10-Formyltetrahydrofolate:5'-phosphoribosyl-5-amino-4-, EC 2.1.2.3
   10-Formyltetrahydrofolate + AICAR ⇌ FAICAR + Tetrahydrofolate  (cytosol)
   Genes: gva:HMPREF0424_0832

17. Phosphoribosylglycinamide Formyltransferase, EC 2.1.2.2
   10-Formyltetrahydrofolate + GAR ⇌ H+ + Tetrahydrofolate + N-Formyl-GAR  (cytosol)
   Genes: gva:HMPREF0424_1029

18. Phosphoribosylformylglycinamidine Synthase, EC 6.3.5.3
   H2O + ATP + L-Glutamine + N-Formyl-GAR → ADP + Phosphate + L-Glutamate + H+ + 5'-Phosphoribosylformylglycinamidine  (cytosol)
   Genes: gva:HMPREF0424_1031

19. Phosphoribosylformylglycinamidine Cyclo-Ligase, EC 6.3.3.1
   5'-Phosphoribosylformylglycinamidine + ATP ⇌ AIR + ADP + Phosphate + H+  (cytosol)
   Genes: gva:HMPREF0424_1033 or erm:EYR00_11420

20. 5-Amino-1-(5-Phospho-D-Ribosyl)Imidazole:Carbon-Dioxide Ligase (Adp-Forming), EC 6.3.4.18
   ATP + H2CO3 + AIR → 5-phosphoribosyl-5-carboxyaminoimidazole + ADP + Phosphate + 2 H+  (cytosol)
   Genes: gva:HMPREF0424_1039

21. IMP 1,2-hydrolase (decyclizing), EC 2.1.2.3, 3.5.4.10
   FAICAR → H2O + IMP  (cytosol)
   Genes: gva:HMPREF0424_0832

22. IMP dehydrogenase, EC 1.1.1.205
   IMP + H2O + NAD ⇌ XMP + NADH + H+  (cytosol)
   Genes: gva:HMPREF0424_0814 or gva:HMPREF0424_1082

23. Xanthosine 5'-Phosphate Phosphohydrolase, EC 3.1.3.5
   H2O + XMP → Xanthosine + Phosphate  (cytosol)
   Genes: bana:BARAN1_0251

24. RXN0-363, EC 3.2.2.1, 3.2.2.8
   H2O + Xanthosine ⇌ D-Ribose + XAN  (cytosol)
   Genes: gvg:HMPREF0421_21146

25. Xmp:Pyrophosphate Phosphoribosyltransferase, EC 2.4.2.22, 2.4.2.8
   XAN + PRPP → PPi + H+ + XMP  (cytosol)
   Genes: gva:HMPREF0424_1133 or gva:HMPREF0424_0364

26. Gmp Synthetase, EC 6.3.4.1, 6.3.5.2
   ATP + NH3 + XMP → PPi + AMP + 3 H+ + GMP  (cytosol)
   Genes: gva:HMPREF0424_0626

27. Guanylate Kinase, EC 2.7.4.8
   GMP + ATP + H+ ⇌ GDP + ADP  (cytosol)
   Genes: gva:HMPREF0424_0915

28. 5'-AMP nucleotidase, EC 3.1.3.5
   H2O + GMP ⇌ Guanosine + Phosphate  (cytosol)
   Genes: bana:BARAN1_0251

29. Guanosine ribohydrolase, EC 3.2.2.1
   H2O + Guanosine ⇌ Guanine + beta-D-Ribofuranose  (cytosol)
   Genes: gvg:HMPREF0421_21146

30. Diphosphate 5-Phospho-Alpha-D-Ribosyltransferase, EC 2.4.2.22, 2.4.2.7, 2.4.2.8
   Guanine + PRPP → PPi + H+ + GMP  (cytosol)
   Genes: gva:HMPREF0424_1133 or gva:HMPREF0424_0834 or syf:Synpcc7942_2454 or gva:HMPREF0424_0364

31. Guanine Deaminase, EC 3.5.4.3
   H2O + H+ + Guanine → NH3 + XAN  (cytosol)
   Genes: rru:Rru_A0650

32. Inosinase, EC 3.2.2.1, 3.2.2.2
   H2O + Inosine ⇌ HYXN + beta-D-Ribofuranose  (cytosol)
   Genes: gvg:HMPREF0421_21146

33. Hypoxanthine Phosphoribosyltransferase, EC 2.4.2.8
   HYXN + PRPP → PPi + H+ + IMP  (cytosol)
   Genes: gva:HMPREF0424_1133

34. ADENYLOSUCCINATE-SYNTHASE-RXN, EC 6.3.4.4
   GTP + L-Aspartate + IMP → Adenylosuccinate + Phosphate + GDP + 2 H+  (cytosol)
   Genes: gva:HMPREF0424_0115

35. 5'-AMP nucleotidase, EC 3.1.3.5, 3.1.3.99
   H2O + IMP ⇌ Inosine + Phosphate  (cytosol)
   Genes: bana:BARAN1_0251

36. N-Ribosyladenine Ribohydrolase, EC 3.2.2.1, 3.2.2.7
   H2O + Adenosine ⇌ Adenine + beta-D-Ribofuranose  (cytosol)
   Genes: gvg:HMPREF0421_21146

37. ADENPRIBOSYLTRAN-RXN, EC 2.4.2.7, 2.4.2.8
   Adenine + PRPP → PPi + AMP + H+  (cytosol)
   Genes: gva:HMPREF0424_1133 or gva:HMPREF0424_0834 or syf:Synpcc7942_2454

38. Amp Phosphoribohydrolase, EC 3.2.2.4
   H2O + AMP ⇌ alpha-D-Ribose 5-phosphate + Adenine  (cytosol)
   Genes: xpo:XPG1_2741

39. GMP synthase, EC 6.3.5.2
   H2O + ATP + L-Glutamine + XMP → PPi + AMP + L-Glutamate + 3 H+ + GMP  (cytosol)
   Genes: gva:HMPREF0424_0626

40. 2'-Deoxyinosine-5'-triphosphate pyrophosphohydrolase, EC 3.6.1.-, 3.6.1.19
   dITP + H2O → dIMP + PPi + 2 H+  (cytosol)
   Genes: cst:CLOST_0588 or gva:HMPREF0424_0340

41. GTP diphosphohydrolase (diphosphate-forming), EC 3.6.1.19, 3.6.1.8
   H2O + GTP → PPi + 2 H+ + GMP  (cytosol)
   Genes: cst:CLOST_0588 or gva:HMPREF0424_0340

42. Inosine 5'-triphosphate pyrophosphohydrolase, EC 3.6.1.-, 3.6.1.19, 3.6.1.8
   ITP + H2O → PPi + 2 H+ + IMP  (cytosol)
   Genes: cst:CLOST_0588 or gva:HMPREF0424_0340

43. Allantoinase, EC 3.5.2.5
   (S)-(+)-allantoin + H2O → Allantoate + H+  (cytosol)
   Genes: gva:HMPREF0424_0775

44. Allantoate deiminase, EC 3.5.3.9
   H2O + 2 H+ + Allantoate ⇌ Ureidoglycine + CO2 + NH3  (cytosol)
   Genes: gva:HMPREF0424_0773

45. 5'-Nucleotidase, EC 3.1.3.5
   H2O + AMP → Adenosine + Phosphate  (cytosol)
   Genes: bana:BARAN1_0251

46. 2'-Deoxyadenosine 5'-monophosphate phosphohydrolase, EC 3.1.3.5
   H2O + dAMP → Deoxyadenosine + Phosphate  (cytosol)
   Genes: bana:BARAN1_0251

47. 1-(5'-Phosphoribosyl)-5-Amino-4-Imidazolecarboxamide:Pyrophosphate Phosphoribosyltransferase, EC 2.4.2.7
   5-Amino-4-imidazolecarboxyamide + PRPP → AICAR + PPi + H+  (cytosol)
   Genes: gva:HMPREF0424_0834 or syf:Synpcc7942_2454

48. Glutamine Ribosylpyrophosphate 5-Phosphate Amidotransferase, EC 2.4.2.14
   H2O + L-Glutamine + PRPP → 5-Phosphoribosylamine + PPi + L-Glutamate + H+  (cytosol)
   Genes: gva:HMPREF0424_1032

49. Phosphoribosylglycinamide Synthetase, EC 6.3.4.13
   ATP + Glycine + 5-Phosphoribosylamine → ADP + Phosphate + H+ + GAR  (cytosol)
   Genes: gva:HMPREF0424_1034

50. Gtp Diphosphokinase, EC 2.7.6.5
   ATP + GTP ⇌ Guanosine 5'-triphosphate,3'-diphosphate + AMP + 2 H+  (cytosol)
   Genes: gva:HMPREF0424_1091 or gva:HMPREF0424_0704

51. Guanosine-5'-Triphosphate,3'-Diphosphate Pyrophosphatase, EC 3.6.1.11, 3.6.1.40
   H2O + Guanosine 5'-triphosphate,3'-diphosphate → Guanosine 3',5'-bis(diphosphate) + Phosphate + H+  (cytosol)
   Genes: gva:HMPREF0424_0667

52. Guanosine-3',5'-bis(diphosphate) 3'-pyrophosphohydrolase, EC 3.1.7.2
   H2O + Guanosine 3',5'-bis(diphosphate) → PPi + GDP  (cytosol)
   Genes: gva:HMPREF0424_0704

53. Sulfate Adenylyltransferase, EC 2.7.7.4
   APS + PPi → ATP + Sulfate  (cytosol)
   Genes: gak:X907_0578 or azt:TSH58p_03810 or rpe:RPE_1761 or abq:ABAZ39_06030

54. Adenylylsulfate Kinase, EC 2.7.1.25
   ATP + APS ⇌ 3-phosphoadenylylsulfate + ADP + H+  (cytosol)
   Genes: gak:X907_0578 or azt:TSH58p_03810 or rpe:RPE_1761 or abq:ABAZ39_06030

55. Adenylate Cyclase, Nucleus, EC 4.6.1.1
   ATP → cAMP + PPi + H+  (cytosol)
   Genes: ter:Tery_3412 or arp:NIES39_A07050 or lfs:HFV01_24045 or aba:Acid345_2395

56. Guanylate Cyclase, Nucleus, EC 4.6.1.1, 4.6.1.2
   GTP → cGMP + PPi + H+  (cytosol)
   Genes: ter:Tery_3412 or arp:NIES39_A07050 or lfs:HFV01_24045 or aba:Acid345_2395

57. APS:ATP adenylyltransferase, EC 2.7.7.53
   ATP + APS → AppppA + Sulfate + H+  (cytosol)
   Genes: noy:EXE57_16890

58. P1,P4-Bis(5'-Adenosyl)-Tetraphosphate Adenylohydrolase, EC 3.6.1.17, 3.6.1.61
   H2O + AppppA ⇌ ATP + AMP + H+  (cytosol)
   Genes: pas:Pars_2202

59. ADP:ATP adenylyltransferase, EC 2.7.7.53
   ATP + ADP → Phosphate + H+ + AppppA  (cytosol)
   Genes: noy:EXE57_16890

60. P1,P4-Bis(5'-nucleosyl)-tetraphosphate nucleotidohydrolase, EC 3.6.1.17
   XppppX + H2O → H+ + XMP + XTP  (cytosol)
   Genes: pas:Pars_2202

61. XTP pyrophosphohydrolase, EC 3.6.1.-, 3.6.1.19, 3.6.1.66
   XTP + H2O → PPi + 2 H+ + XMP  (cytosol)
   Genes: cst:CLOST_0588 or gva:HMPREF0424_0340

62. Bis(5'-Nucleosyl)-Tetraphosphatase (Asymmetrical), EC 3.6.1.17
   GppppG + H2O → GTP + H+ + GMP  (cytosol)
   Genes: pas:Pars_2202

63. 5-carboxyamino-1-(5-phospho-D-ribosyl)imidazole carboxymutase, EC 5.4.99.18
   5'-Phosphoribosyl-4-carboxy-5-aminoimidazole → H+ + 5-phosphoribosyl-5-carboxyaminoimidazole  (cytosol)
   Genes: gva:HMPREF0424_1038

Subsystem: Purine metabolism